Model Exported from COBRA Toolbox (CarolinSchulte/bacteroid-metabolism): Lipid metabolism - saturated fatty acids
Organism: an organism or community that the file does not name
5 reactions and 15 genes.

1. Acetyl-CoA:carbon-dioxide ligase (ADP-forming) (rxn00533), EC 6.4.1.2
   ATP + Acetyl-CoA + H2CO3 → ADP + Phosphate + H+ + Malonyl-CoA  (cytosol_0)
   Genes: RL_RS10835 and RL_RS10840
   Note: Both proteins detected in bacteroid proteome; both genes essential for growth on minimal media according to Wheatley et al. 2017

2. malonyl-ACP:[acyl-carrier-protein] transferase (rxn05465), EC 2.3.1.39
   Malonyl-CoA + ACP ⇌ CoA + Malonyl-acyl-carrierprotein-  (cytosol_0)
   Genes: RL_RS08075 and RL_RS08085
   Note: FabD and AcpP detected in bacteroid proteome; insertions in both genes cause growth defects on minimal media according to Wheatley et al. 2017

3. saturated fatty acid synthesis (lumped reaction) (rxnSFA1)
   3 NADH + 4 NADPH + Acetyl-CoA + 11 H+ + 4 Malonyl-acyl-carrierprotein- → 4 H2O + 3 NAD + 4 NADP + CoA + 4 CO2 + (2E)-Decenoyl-[acp] + 3 ACP  (cytosol_0)
   Genes: RL_RS08495 and RL_RS08080 and RL_RS14540 and RL_RS11550 and (RL_RS00635 or RL_RS05255) and RL_RS00630 and RL_RS14530 and RL_RS14535 and RL_RS08090 and ((RL_RS14540 and RL_RS11550) or RL_RS00625)
   Note: FabH, FabG1, FabI1, FabI2, FabB, FabF1, FabF2 and FabA detected in bacteroid proteome; fabZ gene 3-fold up-regulated; insertions in all genes cause growth defects on minimal media according to Wheatley et al. 2017

4. saturated fatty acid synthesis (lumped reaction) (rxnSFA2)
   4 NADH + 3 NADPH + 10 H+ + (2E)-Decenoyl-[acp] + 3 Malonyl-acyl-carrierprotein- → 3 H2O + 4 NAD + 3 NADP + 3 CO2 + hexadecanoyl-acp + 3 ACP  (cytosol_0)
   Genes: RL_RS08495 and RL_RS08080 and RL_RS14540 and RL_RS11550 and (RL_RS00635 or RL_RS05255) and RL_RS00630 and RL_RS14530 and RL_RS14535 and RL_RS08090 and ((RL_RS14540 and RL_RS11550) or RL_RS00625)
   Note: FabH, FabG1, FabI1, FabI2, FabB, FabF1, FabF2 and FabA detected in bacteroid proteome; fabZ gene 3-fold up-regulated; insertions in all genes cause growth defects on minimal media according to Wheatley et al. 2017

5. saturated fatty acid synthesis (lumped reaction) (rxnSFA3)
   H2O + hexadecanoyl-acp → H+ + Palmitate + ACP  (cytosol_0)

Genes: RL_RS10835, RL_RS10840, RL_RS08075, RL_RS08085, RL_RS08495, RL_RS08080, RL_RS14540, RL_RS11550, RL_RS00635, RL_RS05255, RL_RS00630, RL_RS14530, RL_RS14535, RL_RS08090, RL_RS00625